Pyrimidine synthesis in Salmonella enterica subsp enterica serovar Enteritidis str 642044 8 1
Subsystem of AGORA2 Salmonella enterica subsp enterica serovar Enteritidis str 642044 8 1, a genome-scale metabolic model of Salmonella enterica subsp enterica serovar Enteritidis str 642044 8 1, version 2.01. It holds 23 reactions and 22 genes.

reaction | equation | compartment | EC | gene rule | PMID
Carbamoyl-Phosphate Synthase (Glutamine-Hydrolysing) | 2 ATP + L-glutamine + H2O + Bicarbonate => 2 ADP + Carbamoyl phosphate + L-glutamate + 2 H+ + phosphate | cytosol | 6.3.5.5 | 984231.3.1505_4.peg or 984231.3.1506_1.peg | -
aspartate carbamoyltransferase | L-aspartate + Carbamoyl phosphate => N-Carbamoyl-L-aspartate + H+ + phosphate | cytosol | 2.1.3.2 | 984231.3.4579_5.peg | -
Dihydroorotase | (S)-dihydroorotate + H2O <=> N-Carbamoyl-L-aspartate + H+ | cytosol | 3.5.2.3 | 984231.3.319_6.peg | -
CTP Synthase (Glutamine) | ATP + L-glutamine + H2O + UTP => ADP + CTP + L-glutamate + 2 H+ + phosphate | cytosol | 6.3.4.2 | 984231.3.3385_19.peg | -
dihydoorotic acid dehydrogenase (quinone8) | (S)-dihydroorotate + Ubiquinone-8 => Orotate + Ubiquinol-8 | cytosol | 1.3.5.2 | 984231.3.3943_12.peg | -
Orotidine-5-phosphate pyrophosphate phosphoribosyltransferase | Orotate + 5-Phospho-alpha-D-ribose 1-diphosphate => Orotidine 5-phosphate + Diphosphate | cytosol | 2.4.2.10 | 984231.3.2602_13.peg | -
Orotidine-5-Phosphate Decarboxylase | H+ + Orotidine 5-phosphate => CO2 + UMP | cytosol | 4.1.1.23 | 984231.3.2110_14.peg | -
dihydroorotic acid (menaquinone-8) | (S)-dihydroorotate + Menaquinone 8 => Menaquinol 8 + Orotate | cytosol | 1.3.5.2 | 984231.3.3943_12.peg | -
Uridine Kinase (ATP:Uridine) | ATP + Uridine => ADP + H+ + UMP | cytosol | 2.7.1.213, 2.7.1.48 | SEEE4441_RS38660 or WP_000132082.1 or (SEEE4441_RS39330 or WP_000806786.1) | -
cytidine kinase (dCTP:Cytidine) | Cytidine + dCTP => CMP + dCDP + H+ | cytosol | 2.7.1.48 | SEEE4441_RS38660 or (WP_000806786.1 or SEEE4441_RS39330) | -
cytidine kinase (dUTP:Cytidine) | Cytidine + dUTP => CMP + dUDP + H+ | cytosol | 2.7.1.48 | SEEE4441_RS38660 or (WP_000806786.1 or SEEE4441_RS39330) | -
cytidine kinase (dATP:Cytidine) | Cytidine + dATP => CMP + dADP + H+ | cytosol | 2.7.1.48 | SEEE4441_RS38660 or (WP_000806786.1 or SEEE4441_RS39330) | -
cytidine kinase (dGTP:Cytidine) | Cytidine + dGTP => CMP + dGDP + H+ | cytosol | 2.7.1.48 | SEEE4441_RS38660 or (WP_000806786.1 or SEEE4441_RS39330) | -
cytidine kinase (dTTP:Cytidine) | Cytidine + dTTP => CMP + dTDP + H+ | cytosol | 2.7.1.48 | SEEE4441_RS38660 or (WP_000806786.1 or SEEE4441_RS39330) | -
uridine kinase (GTP:Uridine) | GTP + Uridine => GDP + H+ + UMP | cytosol | 2.7.1.48 | SEEE4441_RS38660 or WP_000132082.1 or (WP_000806786.1 or SEEE4441_RS39330) | -
uridine kinase (ITP:Uridine) | ITP(3-) + Uridine => H+ + IDP(3-) + UMP | cytosol | 2.7.1.48 | SEEE4441_RS38660 or WP_000132082.1 or (SEEE4441_RS39330 or WP_000806786.1) | -
uridine kinase (UTP:Uridine) | Uridine + UTP => H+ + UDP + UMP | cytosol | 2.7.1.48 | SEEE4441_RS38660 or (SEEE4441_RS39330 or WP_000806786.1) | -
uridine kinase (dCTP:Uridine) | dCTP + Uridine => dCDP + H+ + UMP | cytosol | 2.7.1.48 | SEEE4441_RS38660 or (SEEE4441_RS39330 or WP_000806786.1) | -
uridine kinase (dUTP:Uridine) | dUTP + Uridine => dUDP + H+ + UMP | cytosol | 2.7.1.48 | SEEE4441_RS38660 or (WP_000806786.1 or SEEE4441_RS39330) | -
uridine kinase (dATP:Uridine) | dATP + Uridine => dADP + H+ + UMP | cytosol | 2.7.1.48 | SEEE4441_RS38660 or (WP_000806786.1 or SEEE4441_RS39330) | -
uridine kinase (dGTP:Uridine) | dGTP + Uridine => dGDP + H+ + UMP | cytosol | 2.7.1.48 | SEEE4441_RS38660 or (WP_000806786.1 or SEEE4441_RS39330) | -
uridine kinase (dTTP:Uridine) | dTTP + Uridine => dTDP + H+ + UMP | cytosol | 2.7.1.48 | SEEE4441_RS38660 or (SEEE4441_RS39330 or WP_000806786.1) | -
yUMP synthetase | alpha-D-Ribose 5-phosphate + uracil <=> H2O + Pseudouridine 5-phosphate | cytosol | 4.2.1.70 | (SEEE4441_RS26165 and SEEE4441_RS40575) or (SEEE4441_RS38185 and SEEE4441_RS29135 and (SEEE4441_RS42240 or WP_000846319.1) and SEEE4441_RS34725 and SEEE4441_RS42490 and (SEEE4441_RS32715 or WP_000079130.1)) | -